A KEGG organism pathway
Organism: Klebsiella sp. LTGPAF-6F (Prokaryotes > Bacteria > Enterobacteria > Klebsiella)
Genes are placed on KEGG's reference pathway by orthology. The organism may not use every step.

## Reaction sequence 1 (genes listed for only part of it)
1. Sulfur-carrier protein => Adenylyl-[sulfur-carrier protein]. Sulfur-carrier protein + ATP <=> Adenylyl-[sulfur-carrier protein] + Diphosphate (R07459, EC 2.7.7.73). Catalysed by sulfur carrier protein ThiS adenylyltransferase: BJF97_01320.
2. Adenylyl-[sulfur-carrier protein] => Thiocarboxy-[sulfur-carrier protein]. [Enzyme]-S-sulfanylcysteine + Adenylyl-[sulfur-carrier protein] + Reduced acceptor <=> AMP + Thiocarboxy-[sulfur-carrier protein] + [Enzyme]-cysteine + Acceptor (R07461, EC 2.8.1.4). Catalysed by tRNA uracil 4-sulfurtransferase: BJF97_06925.
3. New starting compound: L-Tyrosine => Iminoglycine. L-Tyrosine + S-Adenosyl-L-methionine + Reduced acceptor <=> Iminoglycine + 4-Cresol + 5'-Deoxyadenosine + L-Methionine + Acceptor (R10246, EC 4.1.99.19). Catalysed by 2-iminoacetate synthase: BJF97_01305.
4. 1-Deoxy-D-xylulose 5-phosphate + Iminoglycine + Thiocarboxy-[sulfur-carrier protein] => 2-[(2R,5Z)-2-Carboxy-4-methylthiazol-5(2H)-ylidene]ethyl phosphate. 1-Deoxy-D-xylulose 5-phosphate + Iminoglycine + Thiocarboxy-[sulfur-carrier protein] <=> 2-[(2R,5Z)-2-Carboxy-4-methylthiazol-5(2H)-ylidene]ethyl phosphate + Sulfur-carrier protein + 2 H2O (R10247, EC 2.8.1.10). Catalysed by thiazole synthase: BJF97_01310.
5. 2-[(2R,5Z)-2-Carboxy-4-methylthiazol-5(2H)-ylidene]ethyl phosphate => 2-(2-Carboxy-4-methylthiazol-5-yl)ethyl phosphate. Reaction R09977. No gene is listed for this step.
6. New starting compound: Aminoimidazole ribotide => 4-Amino-2-methyl-5-(phosphooxymethyl)pyrimidine. Aminoimidazole ribotide + S-Adenosyl-L-methionine <=> 4-Amino-2-methyl-5-(phosphooxymethyl)pyrimidine + 5'-Deoxyadenosine + L-Methionine + Formate + CO (R03472, EC 4.1.99.17). Catalysed by phosphomethylpyrimidine synthase: BJF97_01330.
7. 4-Amino-2-methyl-5-(phosphooxymethyl)pyrimidine => 4-Amino-5-hydroxymethyl-2-methylpyrimidine diphosphate. ATP + 4-Amino-2-methyl-5-(phosphooxymethyl)pyrimidine <=> ADP + 4-Amino-5-hydroxymethyl-2-methylpyrimidine diphosphate (R04509, EC 2.7.4.7). Catalysed by hydroxymethylpyrimidine/phosphomethylpyrimidine kinase: BJF97_19690.
8. 4-Amino-5-hydroxymethyl-2-methylpyrimidine diphosphate + 2-(2-Carboxy-4-methylthiazol-5-yl)ethyl phosphate => Thiamin monophosphate. 4-Amino-5-hydroxymethyl-2-methylpyrimidine diphosphate + 2-(2-Carboxy-4-methylthiazol-5-yl)ethyl phosphate <=> Thiamin monophosphate + Diphosphate + CO2 (R10712, EC 2.5.1.3). Catalysed by thiamine-phosphate pyrophosphorylase: BJF97_01325.
9. Thiamin monophosphate => Thiamin diphosphate. ATP + Thiamin monophosphate <=> ADP + Thiamin diphosphate (R00617, EC 2.7.4.16). Catalysed by thiamine-monophosphate kinase: BJF97_06895.

## Reaction sequence 2
1. 5-(2-Hydroxyethyl)-4-methylthiazole => 4-Methyl-5-(2-phosphooxyethyl)thiazole. ATP + 5-(2-Hydroxyethyl)-4-methylthiazole <=> ADP + 4-Methyl-5-(2-phosphooxyethyl)thiazole (R04448, EC 2.7.1.50). Catalysed by hydroxyethylthiazole kinase: BJF97_19695.
2. New starting compound: 4-Amino-5-hydroxymethyl-2-methylpyrimidine => 4-Amino-2-methyl-5-(phosphooxymethyl)pyrimidine. ATP + 4-Amino-5-hydroxymethyl-2-methylpyrimidine <=> ADP + 4-Amino-2-methyl-5-(phosphooxymethyl)pyrimidine (R03471, EC 2.7.1.49). Catalysed by hydroxymethylpyrimidine/phosphomethylpyrimidine kinase: BJF97_19690.
3. 4-Amino-2-methyl-5-(phosphooxymethyl)pyrimidine => 4-Amino-5-hydroxymethyl-2-methylpyrimidine diphosphate. Reaction R04509 (BJF97_19690), as in step 7 of reaction sequence 1.
4. 4-Amino-5-hydroxymethyl-2-methylpyrimidine diphosphate + 4-Methyl-5-(2-phosphooxyethyl)thiazole => Thiamin monophosphate. 4-Amino-5-hydroxymethyl-2-methylpyrimidine diphosphate + 4-Methyl-5-(2-phosphooxyethyl)thiazole <=> Diphosphate + Thiamin monophosphate (R03223, EC 2.5.1.3). Catalysed by thiamine-phosphate pyrophosphorylase: BJF97_01325.

## Further reactions
- Thiamin monophosphate => Thiamine. Thiamin monophosphate + H2O <=> Thiamine + Orthophosphate (R02135, EC 3.1.3.1, 3.1.3.100). Catalysed by alkaline phosphatase: BJF97_06690; ribosome biogenesis GTPase / thiamine phosphate phosphatase: BJF97_03195.
- Thiamin diphosphate => Thiamin monophosphate. Thiamin diphosphate + H2O <=> Thiamin monophosphate + Orthophosphate (R00615, EC 3.6.1.-). Catalysed by ribosome biogenesis GTPase / thiamine phosphate phosphatase: BJF97_03195.
- Thiamin diphosphate => Thiamin triphosphate. Thiamin diphosphate + ADP <=> Thiamin triphosphate + AMP (R11319, EC 2.7.4.3). Catalysed by adenylate kinase: BJF97_07350.
- Thiamine => 4-Amino-5-hydroxymethyl-2-methylpyrimidine + 5-(2-Hydroxyethyl)-4-methylthiazole. Thiamine + H2O <=> 4-Amino-5-hydroxymethyl-2-methylpyrimidine + 5-(2-Hydroxyethyl)-4-methylthiazole + H+ (R02133, EC 3.5.99.2). Catalysed by thiaminase (transcriptional activator TenA): BJF97_14555, BJF97_14915.
- Thiamine => Thiamin monophosphate. ATP + Thiamine <=> ADP + Thiamin monophosphate (R02134, EC 2.7.1.89). Catalysed by thiamine kinase: BJF97_11650.
- 4-Amino-5-aminomethyl-2-methylpyrimidine => 4-Amino-5-hydroxymethyl-2-methylpyrimidine. 4-Amino-5-aminomethyl-2-methylpyrimidine + H2O <=> 4-Amino-5-hydroxymethyl-2-methylpyrimidine + Ammonia (R09993, EC 3.5.99.2). Catalysed by thiaminase (transcriptional activator TenA): BJF97_14555, BJF97_14915.
- D-Glyceraldehyde 3-phosphate + Pyruvate => 1-Deoxy-D-xylulose 5-phosphate. Pyruvate + D-Glyceraldehyde 3-phosphate <=> 1-Deoxy-D-xylulose 5-phosphate + CO2 (R05636, EC 2.2.1.7). Catalysed by 1-deoxy-D-xylulose-5-phosphate synthase: BJF97_06910.
- [Enzyme]-cysteine + L-Cysteine => [Enzyme]-S-sulfanylcysteine. [Enzyme]-cysteine + L-Cysteine <=> [Enzyme]-S-sulfanylcysteine + L-Alanine (R07460, EC 2.8.1.7). Catalysed by cysteine desulfurase: BJF97_19200, BJF97_21555, BJF97_23355.

Name of this pathway: Thiamine metabolism - Klebsiella sp. LTGPAF-6F
KEGG pathway kll00730
Class: Metabolism > Metabolism of cofactors and vitamins

## Modules complete in this genome
- Thiamine biosynthesis, prokaryotes, AIR (+ DXP/tyrosine) => TMP/TPP (M00127)
- Thiamine salvage pathway, HMP/HET => TMP (M00899)
